One subsystem of Listeria_monocytogenes_FSL_R2_561 (opencobra/cobratoolbox), a genome-scale metabolic model of Listeria monocytogenes: 7 reactions and 6 genes.

1. Galactitol-1-phosphate dehydrogenase, EC 1.1.1.251, 1.1.1.
   Galactitol 1-phosphate + NAD+ <=> H+ + NADH + D-Tagatose 6-phosphate  (cytosol)
   Genes: 393126.8.peg.2759 or 393126.8.peg.519 or 393126.8.peg.2760

2. b-galactosidase, EC 3.2.1.108, 3.2.1.23
   H2O + Lactose => D-Galactose + D-glucose  (cytosol)

3. Galactokinase
   ATP + D-Galactose => ADP + (2R,3R,4S,5R,6R)-3,4,5-trihydroxy-6-(hydroxymethyl)oxan-2-yl phosphate + H+  (cytosol)

4. UDPglucose-Hexose-1-Phosphate Uridylyltransferase, EC 2.7.7.12
   (2R,3R,4S,5R,6R)-3,4,5-trihydroxy-6-(hydroxymethyl)oxan-2-yl phosphate + UDPglucose <=> D-Glucose 1-phosphate + UDP-D-galactose(2-)  (cytosol)

5. UTP-Glucose-1-Phosphate Uridylyltransferase
   D-Glucose 1-phosphate + H+ + UTP <=> Diphosphate + UDPglucose  (cytosol)
   Genes: 393126.8.peg.1108

6. UDPglucose 4-Epimerase, EC 5.1.3.2
   UDPglucose <=> UDP-D-galactose(2-)  (cytosol)
   Genes: 393126.8.peg.2564

7. Tagatose-bisphosphate aldolase, EC 4.1.2.40
   D-Tagatose 1,6-biphosphate <=> Dihydroxyacetone phosphate + Glyceraldehyde 3-phosphate  (cytosol)
   Genes: 393126.8.peg.2223

Genes: 393126.8.peg.1108, 393126.8.peg.2759, 393126.8.peg.519, 393126.8.peg.2760, 393126.8.peg.2223, 393126.8.peg.2564

Subsystem: Galactose metabolism